Pentose phosphate pathway in an organism or community that the file does not name
Subsystem of workspaceFinalTests12thSep (franciscozorrilla/Chalmers-iGEM2018), a genome-scale metabolic model of an organism or community that the file does not name. It holds 15 reactions.

- glucose-6-phosphate + NADP+ => glucono-1,5-lactone-6-phosphate + H+ + NADPH in the system. HMR_4304 (EC 1.1.1.49), no gene assigned.
- glucono-1,5-lactone-6-phosphate + H2O => 6-phospho-D-gluconate in the system. HMR_4623 (EC 3.1.1.31), no gene assigned.
- 6-phospho-D-gluconate + NADP+ => CO2 + H+ + NADPH + ribulose-5-phosphate in the system. HMR_4473 (EC 1.1.1.44), no gene assigned.
- ribose-5-phosphate <=> ribulose-5-phosphate in the system. HMR_4351 (EC 5.3.1.6), no gene assigned.
- D-xylulose-5-phosphate <=> ribulose-5-phosphate in the system. HMR_4477 (EC 5.1.3.1), no gene assigned.
- ribose-1-phosphate <=> ribose-5-phosphate in the system. HMR_4354 (EC 5.4.2.2, 5.4.2.7), no gene assigned.
- ATP + ribose-5-phosphate => AMP + PRPP in the system. HMR_4052 (EC 2.7.6.1), no gene assigned.
- ADP + ribose-5-phosphate <=> ATP + ribose in the system. HMR_4350 (EC 2.7.1.15), no gene assigned.
- D-xylulose-5-phosphate + ribose-5-phosphate <=> GAP + sedoheptulose-7-phosphate in the system. HMR_4501 (EC 2.2.1.1), no gene assigned.
- 2-deoxy-D-ribose-5-phosphate <=> acetaldehyde + GAP in the system. HMR_4398 (EC 4.1.2.4), no gene assigned.
- D-xylulose-5-phosphate + erythrose-4-phosphate <=> fructose-6-phosphate + GAP in the system. HMR_4404 (EC 2.2.1.1), no gene assigned.
- GAP + sedoheptulose-7-phosphate <=> erythrose-4-phosphate + fructose-6-phosphate in the system. HMR_4565 (EC 2.2.1.2), no gene assigned.
- 2-deoxy-D-ribose-1-phosphate <=> 2-deoxy-D-ribose-5-phosphate in the system. HMR_4710 (EC 5.4.2.7), no gene assigned.
- NAD+ + ribitol => H+ + NADH + ribose in the system. HMR_4841 (EC 1.2.1.5), no gene assigned.
- ATP + deoxyribose => 2-deoxy-D-ribose-5-phosphate + ADP in the system. HMR_8074 (EC 2.7.1.15), no gene assigned.